One subsystem of 1496.3078.PATRIC.KEGGprot.bhi (csbl/cdifficile_diet_interactions), a genome-scale metabolic model of an organism or community that the file does not name: 38 reactions and 45 genes.
The model file names no subsystems; reactions are grouped by the subsystem or pathway that their identifiers have in BiGG, VMH, KEGG or MetaCyc, so a group may be only a fragment of its pathway.
The model names genes by KEGG entries, such as cdc:CD196_1655. These are probably homologs, not this organism's own genes.

1. RXN-10642, EC 4.1.1.37
   UroporphyrinogenI + 4 H+ => CoproporphyrinogenI + 4 CO2  (cytosol)
   Genes: cdc:CD196_1655

2. S-Adenosyl-L-methionine:precorrin-3B C17-methyltransferase, EC 2.1.1.131
   Precorrin 3B + S-Adenosyl-L-methionine <=> Precorrin 4 + S-Adenosyl-homocysteine + 2 H+  (cytosol)
   Genes: fgo:C4N16_00305 or cdc:CD196_3200

3. Uroporphyrinogen Methyltransferase, EC 2.1.1.107
   2 S-Adenosyl-L-methionine + UroporphyrinogenIII <=> Precorrin 2 + 2 S-Adenosyl-homocysteine + H+  (cytosol)
   Genes: cdc:CD196_3196

4. precorrin-3B C17-methyltransferase, EC 2.1.1.131
   Cobalt-precorrin 3 + S-Adenosyl-L-methionine <=> Cobalt-precorrin 4 + S-Adenosyl-homocysteine + H+  (cytosol)
   Genes: fgo:C4N16_00305 or cdc:CD196_3200

5. S-Adenosyl-L-Methionine:Cobalt-Precorrin-5B (C1)-Methyltransferase, EC 2.1.1.195
   S-Adenosyl-L-methionine + Cobalt-precorrin 5B <=> Cobalt-precorrin 6 + S-Adenosyl-homocysteine + H+  (cytosol)
   Genes: cdf:CD630_34290 or fpr:FP2_02770 or pth:PTH_0951 or fpa:FPR_29210 or shi:Shel_21220

6. S-adenosyl-L-methionine:precorrin-4 C11 methyltransferase, EC 2.1.1.133
   S-Adenosyl-L-methionine + Precorrin 4 <=> Precorrin 5 + S-Adenosyl-homocysteine + H+  (cytosol)
   Genes: cdf:CD630_34260

7. Precorrin-4 C11-Methyltransferase, EC 2.1.1.133
   S-Adenosyl-L-methionine + Cobalt-precorrin 4 <=> S-Adenosyl-homocysteine + Cobalt-precorrin 5  (cytosol)
   Genes: cdf:CD630_34260

8. Cobalt-Precorrin5A Hydrolase, EC 3.7.1.12
   Cobalt-precorrin 5 + H2O <=> Acetaldehyde + Cobalt-precorrin 5B + H+  (cytosol)
   Genes: cdc:CD196_3201

9. precorrin-6A reductase, EC 1.3.1.54
   NADPH + 2 H+ + Cobalt-precorrin 6 <=> Cobalt-precorrin 6B + NADP  (cytosol)
   Genes: cdf:CD630_34230

10. S-Adenosyl-L-methionine:uroporphyrin-III C-methyltransferase, EC 1.3.1.76
   NAD + Precorrin 2 <=> NADH + 2 H+ + Sirohydrochlorin  (cytosol)
   Genes: cdc:CD196_3194

11. Anaerobic Cobalt Chelatase, EC 4.99.1.3
   Co2+ + Sirohydrochlorin <=> Cobalt-precorrin 2 + 2 H+  (cytosol)
   Genes: tsg:HLK68_10090 or kal:KALB_1452

12. Sirohydrochlorin Ferrochelatase, EC 4.99.1.4
   Sirohydrochlorin + Fe2+ <=> Siroheme + 2 H+  (cytosol)
   Genes: cdc:CD196_3194

13. Ferroxidase, Iron Ii:Oxygen Oxidoreductase, EC 1.16.3.1
   4 Fe2+ + O2 + 4 H+ <=> 4 fe3 + 2 H2O  (cytosol)
   Genes: pbor:BSF38_03864 or cdf:CD630_28650 or tep:TepRe1_0133 or hcv:FTV88_2344

14. CobT, EC 2.4.2.21
   Dimethylbenzimidazole + Nicotinate ribonucleotide <=> H+ + Niacin + alpha-Ribazole 5'-phosphate  (cytosol)
   Genes: cdf:CD630_34390

15. alpha-ribazole 5-phosphate phosphatase, EC 3.1.3.73
   alpha-Ribazole 5'-phosphate + H2O => alpha-Ribazole + Phosphate  (cytosol)
   Genes: thep:DYI95_010310 or cdc:CD196_3212

16. Cobs, EC 2.7.8.26
   alpha-Ribazole + Adenosylcobinamide-GDP <=> Calomide + H+ + GMP  (cytosol)
   Genes: cdf:CD630_34370

17. precorrin-8X methylmutase, EC 5.4.1.2, 5.4.99.60
   Cobalt-precorrin 8 <=> H+ + Cobyrinate  (cytosol)
   Genes: cdf:CD630_34300

18. Cobyrinate:L-Glutamine Amido-Ligase (Adp-Forming), EC 6.3.5.11
   Cobyrinate + 2 H2O + 2 ATP + 2 L-Glutamine <=> Cob(II)yrinate diamide + 2 ADP + 2 Phosphate + 2 L-Glutamate + 2 H+  (cytosol)
   Genes: cdc:CD196_3210

19. rxn06887, EC 6.3.5.9
   Hydrogenobyrinate + 2 H2O + 2 ATP + 2 L-Glutamine <=> Hydrogenobyrinate diamide + 2 ADP + 2 Phosphate + 2 L-Glutamate + 2 H+  (cytosol)
   Genes: cdc:CD196_3210

20. adenosylcobyric acid synthase (glutamine-hydrolysing), EC 6.3.5.10
   Adenosyl cobyrinate diamide + 4 H2O + 4 ATP + 4 L-Glutamine <=> Adenosylcobyric acid + 4 ADP + 4 Phosphate + 4 L-Glutamate + 4 H+  (cytosol)
   Genes: cdf:CD630_34350

21. Adenosylcobinamide-Phosphate Synthase, EC 6.3.1.10
   (R)-1-Aminopropan-2-yl phosphate + Adenosylcobyric acid + ATP <=> ADP + Phosphate + H+ + Adenosyl cobinamide phosphate  (cytosol)
   Genes: thv:ADU37_CDS17790 or cdc:CD196_3209

22. Adenosyl cobinamide phosphate guanyltransferase, EC 2.7.7.62
   Adenosyl cobinamide phosphate + GTP <=> Adenosylcobinamide-GDP + PPi  (cytosol)
   Genes: nid:NPIRD3C_0475 or cdf:CD630_34380

23. rxn04413, EC 2.7.1.156
   GTP + Adenosyl cobinamide <=> GDP + H+ + Adenosyl cobinamide phosphate  (cytosol)
   Genes: cdf:CD630_34380

24. Adenosyl cobinamide kinase, EC 2.7.1.156
   Adenosyl cobinamide + ATP <=> Adenosyl cobinamide phosphate + ADP + H+  (cytosol)
   Genes: cdf:CD630_34380

25. adenosylcobyric acid:(R)-1-aminopropan-2-ol ligase (ADP-forming), EC 6.3.1.10
   1-Aminopropan-2-ol + ATP + Adenosylcobyric acid <=> Adenosyl cobinamide + ADP + Phosphate + H+  (cytosol)
   Genes: thv:ADU37_CDS17790 or cdc:CD196_3209

26. Hydrogenobyrinic-Acid-A,C-Diamide:Cobalt Cobalt-Ligase (Adp-Forming), EC 6.6.1.2
   H2O + ATP + Co2+ + Hydrogenobyrinate diamide <=> ADP + Phosphate + 5 H+ + Cob(II)yrinate diamide  (cytosol)
   Genes: ruk:A4V00_03225

27. Precorrin 8X 11,12-methylmutase, EC 5.4.1.2, 5.4.99.61
   Precorrin 8 + 3 H+ <=> Hydrogenobyrinate  (cytosol)
   Genes: cdf:CD630_34300

28. (S)-4-Amino-5-oxopentanoate 4,5-aminomutase, EC 5.4.3.8
   L-Glutamate1-semialdehyde <=> 5-Aminolevulinate  (cytosol)
   Genes: ncn:BZZ01_15460

29. 5-Aminolevulinate hydro-lyase(adding 5-aminolevulinate and, EC 4.2.1.24
   2 5-Aminolevulinate => 2 H2O + H+ + Porphobilinogen  (cytosol)
   Genes: cdf:CD630_34190

30. (4-[2-carboxyethyl]-3-[carboxymethyl]pyrrol-2-yl)methyltransferase (hydrolysing), EC 2.5.1.61, 4.3.1.8
   4 Porphobilinogen + H2O => 4 NH3 + Hydroxymethylbilane  (cytosol)
   Genes: cdc:CD196_3197

31. Hydroxymethylbilane hydro-lyase(cyclizing), EC 4.2.1.75
   Hydroxymethylbilane <=> UroporphyrinogenIII + H2O  (cytosol)
   Genes: cdc:CD196_3196 or ial:IALB_0540

32. Uroporphyrinogen Iii Decarboxylase, EC 4.1.1.37
   4 H+ + UroporphyrinogenIII => CoproporphyrinogenIII + 4 CO2  (cytosol)
   Genes: cdc:CD196_1655

33. Coproporphyrinogen-Iii:S-Adenosyl-L-Methionine Oxidoreductase(Decarboxylating), EC 1.3.98.3, 1.3.99.22
   2 S-Adenosyl-L-methionine + CoproporphyrinogenIII <=> 2 5'-Deoxyadenosine + 2 CO2 + 2 L-Methionine + ProtoporphyrinogenIX  (cytosol)
   Genes: hhl:Halha_1844 or dca:Desca_0473 or grl:LPB144_08830 or roc:HF520_03170

34. protoporphyrinogen IX:menaquinone oxidoreductase, EC 1.3.5.3
   ProtoporphyrinogenIX + 3 mql7 <=> Protoporphyrin + 3 Menaquinol  (cytosol)
   Genes: cdc:CD196_1602 or mhaz:BHR79_08075

35. Magnesium-protoporphyrin IX chelatase, EC 6.6.1.1
   Mg + Protoporphyrin + H2O + ATP <=> Mg-protoporphyrin IX + ADP + Phosphate + 3 H+  (cytosol)
   Genes: cya:CYA_0365

36. precorrin-6Y:NADP+ oxidoreductase, EC 1.3.1.54
   Precorrin 6B + NADP <=> Precorrin 6A + NADPH + H+  (cytosol)
   Genes: cdf:CD630_34230

37. threonine-phosphate synthase, EC 2.7.1.-, 2.7.1.177
   ATP + L-Threonine <=> ADP + H+ + L-Threonine phosphate  (cytosol)
   Genes: cdf:CD630_34310

38. L-threonine-O-3-phosphate carboxy-lyase, EC 4.1.1.81
   L-Threonine phosphate + H+ => CO2 + (R)-1-Aminopropan-2-yl phosphate  (cytosol)
   Genes: cdf:CD630_34320 or cdc:CD196_2533

Genes: cdc:CD196_3201, cdc:CD196_3196, ial:IALB_0540, nid:NPIRD3C_0475, cdf:CD630_34380, tsg:HLK68_10090, kal:KALB_1452, thv:ADU37_CDS17790, cdc:CD196_3209, cdc:CD196_3210, cdc:CD196_1655, cdf:CD630_34320, cdc:CD196_2533, fgo:C4N16_00305, cdc:CD196_3200, cya:CYA_0365, cdc:CD196_1602, mhaz:BHR79_08075, cdf:CD630_34290, fpr:FP2_02770, pth:PTH_0951, fpa:FPR_29210, shi:Shel_21220, pbor:BSF38_03864, cdf:CD630_28650, tep:TepRe1_0133, hcv:FTV88_2344, thep:DYI95_010310, cdc:CD196_3212, hhl:Halha_1844, dca:Desca_0473, grl:LPB144_08830, roc:HF520_03170, cdc:CD196_3197, cdc:CD196_3194, cdf:CD630_34190, cdf:CD630_34390, cdf:CD630_34300, ncn:BZZ01_15460, cdf:CD630_34350, cdf:CD630_34260, cdf:CD630_34370, ruk:A4V00_03225, cdf:CD630_34230, cdf:CD630_34310

Subsystem: Porphyrin and chlorophyll metabolism